Pathway: Metabolic pathways - Helicobacter mustelae (part 3 of 4)
KEGG pathway hms01100
Organism: Helicobacter mustelae (Prokaryotes > Bacteria > Campylobacterota > Helicobacter)
Derived from the reference map by orthology, which does not show that the pathway is active here.

C5 isoprenoid biosynthesis, non-mevalonate pathway (module M00096, partly present):
Step 6: 2-C-Methyl-D-erythritol 2,4-cyclodiphosphate <=> 1-Hydroxy-2-methyl-2-butenyl 4-diphosphate. 2-C-Methyl-D-erythritol 2,4-cyclodiphosphate + 2 Reduced ferredoxin <=> 1-Hydroxy-2-methyl-2-butenyl 4-diphosphate + H2O + 2 Oxidized ferredoxin (R08689, EC 1.17.7.1). Catalysed by (E)-4-hydroxy-3-methylbut-2-enyl-diphosphate synthase: gcpE (HMU09090). Alternatively: 1-Hydroxy-2-methyl-2-butenyl 4-diphosphate + H2O + Oxidized flavodoxin <=> 2-C-Methyl-D-erythritol 2,4-cyclodiphosphate + Reduced flavodoxin (R10859, EC 1.17.7.3). Catalysed by (E)-4-hydroxy-3-methylbut-2-enyl-diphosphate synthase: gcpE.
Step 7: 1-Hydroxy-2-methyl-2-butenyl 4-diphosphate <=> Isopentenyl diphosphate. 1-Hydroxy-2-methyl-2-butenyl 4-diphosphate + 2 Reduced ferredoxin + 2 H+ <=> Isopentenyl diphosphate + 2 Oxidized ferredoxin + H2O (R05884, EC 1.17.7.4). Catalysed by 4-hydroxy-3-methylbut-2-en-1-yl diphosphate reductase: lytB (HMU00570).
Step 8: Isopentenyl diphosphate <=> Dimethylallyl diphosphate. Reaction R01123. No gene is listed for this step.

Pimeloyl-ACP biosynthesis, BioC-BioH pathway, malonyl-ACP => pimeloyl-ACP (module M00572, partly present):
Step 1: Malonyl-[acyl-carrier protein] <=> Malonyl-[acp] methyl ester. S-Adenosyl-L-methionine + Malonyl-[acyl-carrier protein] <=> S-Adenosyl-L-homocysteine + Malonyl-[acp] methyl ester (R09543, EC 2.1.1.197). Catalysed by malonyl-CoA O-methyltransferase: bioC (HMU06160).
Step 2: Malonyl-[acp] methyl ester <=> 3-Ketoglutaryl-[acp] methyl ester. Malonyl-[acp] methyl ester + Malonyl-[acyl-carrier protein] <=> 3-Ketoglutaryl-[acp] methyl ester + CO2 + Acyl-carrier protein (R10115, EC 2.3.1.179). Catalysed by 3-oxoacyl-[acyl-carrier-protein] synthase II: fabF.
Step 3: 3-Ketoglutaryl-[acp] methyl ester <=> 3-Hydroxyglutaryl-[acp] methyl ester. 3-Ketoglutaryl-[acp] methyl ester + NADPH + H+ <=> 3-Hydroxyglutaryl-[acp] methyl ester + NADP+ (R10116, EC 1.1.1.100). Catalysed by 3-oxoacyl-[acyl-carrier protein] reductase: fabG (HMU11980).
Step 4: 3-Hydroxyglutaryl-[acp] methyl ester <=> Enoylglutaryl-[acp] methyl ester. 3-Hydroxyglutaryl-[acp] methyl ester <=> Enoylglutaryl-[acp] methyl ester + H2O (R10117, EC 4.2.1.59). Catalysed by 3-hydroxyacyl-[acyl-carrier-protein] dehydratase: fabZ (HMU00440).
Step 5: Enoylglutaryl-[acp] methyl ester <=> Glutaryl-[acp] methyl ester. Reaction R10118. No gene is listed for this step.
Step 6: Glutaryl-[acp] methyl ester <=> 3-Ketopimeloyl-[acp] methyl ester. Glutaryl-[acp] methyl ester + Malonyl-[acyl-carrier protein] <=> 3-Ketopimeloyl-[acp] methyl ester + CO2 + Acyl-carrier protein (R10119, EC 2.3.1.179). Catalysed by 3-oxoacyl-[acyl-carrier-protein] synthase II: fabF.
Step 7: 3-Ketopimeloyl-[acp] methyl ester <=> 3-Hydroxypimeloyl-[acp] methyl ester. 3-Ketopimeloyl-[acp] methyl ester + NADPH + H+ <=> 3-Hydroxypimeloyl-[acp] methyl ester + NADP+ (R10120, EC 1.1.1.100). Catalysed by 3-oxoacyl-[acyl-carrier protein] reductase: fabG.
Step 8: 3-Hydroxypimeloyl-[acp] methyl ester <=> Enoylpimeloyl-[acp] methyl ester. 3-Hydroxypimeloyl-[acp] methyl ester <=> Enoylpimeloyl-[acp] methyl ester + H2O (R10121, EC 4.2.1.59). Catalysed by 3-hydroxyacyl-[acyl-carrier-protein] dehydratase: fabZ.
Step 9: Enoylpimeloyl-[acp] methyl ester <=> Pimeloyl-[acyl-carrier protein] methyl ester. Reaction R10122. No gene is listed for this step.
Step 10: Pimeloyl-[acyl-carrier protein] methyl ester <=> Pimeloyl-[acyl-carrier protein]. Pimeloyl-[acyl-carrier protein] methyl ester + H2O <=> Pimeloyl-[acyl-carrier protein] + Methanol (R09725, EC 3.1.1.85). Catalysed by pimeloyl-[acyl-carrier protein] methyl ester esterase: HMU06170.

De novo pyrimidine biosynthesis, glutamine (+ PRPP) => UMP (module M00051, partly present):
Step 1: L-Glutamine <=> Carbamoyl phosphate. 2 ATP + L-Glutamine + HCO3- + H2O <=> 2 ADP + Orthophosphate + L-Glutamate + Carbamoyl phosphate (R00575, EC 6.3.5.5). Catalysed by carbamoyl-phosphate synthase large subunit: carB (HMU08110); carbamoyl-phosphate synthase small subunit: carA (HMU11650).
Step 2: Carbamoyl phosphate <=> N-Carbamoyl-L-aspartate. Carbamoyl phosphate + L-Aspartate <=> Orthophosphate + N-Carbamoyl-L-aspartate (R01397, EC 2.1.3.2). Catalysed by aspartate carbamoyltransferase catalytic subunit: pyrB (HMU05660).
Step 3: N-Carbamoyl-L-aspartate <=> (S)-Dihydroorotate. (S)-Dihydroorotate + H2O <=> N-Carbamoyl-L-aspartate (R01993, EC 3.5.2.3). Catalysed by dihydroorotase: pyrC (HMU06430), pyrC2 (HMU14380).
Step 4: (S)-Dihydroorotate <=> Orotate. (S)-Dihydroorotate + Quinone <=> Orotate + Hydroquinone (R01868, EC 1.3.5.2). Catalysed by dihydroorotate dehydrogenase: pyrD (HMU14050).
Step 5: Orotate + 5-Phospho-alpha-D-ribose 1-diphosphate <=> Orotidine 5'-phosphate. Orotidine 5'-phosphate + Diphosphate <=> Orotate + 5-Phospho-alpha-D-ribose 1-diphosphate (R01870, EC 2.4.2.10). Catalysed by orotate phosphoribosyltransferase: pyrE (HMU09630).
Step 6: Orotidine 5'-phosphate <=> UMP. Orotidine 5'-phosphate <=> UMP + CO2 (R00965, EC 4.1.1.23). Catalysed by orotidine-5'-phosphate decarboxylase: pyrF (HMU01590).

NAD biosynthesis, aspartate => quinolinate => NAD (module M00115, partly present):
Step 1: L-Aspartate <=> Iminoaspartate. Reaction R00481 or R07410 or R07407. No gene is listed for this step.
Step 2: Iminoaspartate <=> Quinolinate. Quinolinate + 2 H2O + Orthophosphate <=> Iminoaspartate + Glycerone phosphate (R04292, EC 2.5.1.72). Catalysed by quinolinate synthase: nadA (HMU12230).
Step 3: Quinolinate <=> Nicotinate D-ribonucleotide. Nicotinate D-ribonucleotide + Diphosphate + CO2 <=> Quinolinate + 5-Phospho-alpha-D-ribose 1-diphosphate (R03348, EC 2.4.2.19). Catalysed by nicotinate-nucleotide pyrophosphorylase (carboxylating): nadC (HMU12220).
Step 4: Nicotinate D-ribonucleotide <=> Deamino-NAD+. ATP + Nicotinate D-ribonucleotide <=> Diphosphate + Deamino-NAD+ (R03005, EC 2.7.7.18). Catalysed by nicotinate-nucleotide adenylyltransferase: HMU11910.
Step 5: Deamino-NAD+ <=> NAD+. ATP + Deamino-NAD+ + Ammonia <=> AMP + Diphosphate + NAD+ (R00189, EC 6.3.1.5). Catalysed by NAD+ synthase: nadE (HMU05830).

Pantothenate biosynthesis, valine/L-aspartate => pantothenate (module M00119, partly present):
Step 1: L-Valine <=> 3-Methyl-2-oxobutanoic acid. Reaction R01214 (ilvE), as in step 5 of module M00019.
Step 2: 3-Methyl-2-oxobutanoic acid <=> 2-Dehydropantoate. 5,10-Methylenetetrahydrofolate + 3-Methyl-2-oxobutanoic acid + H2O <=> Tetrahydrofolate + 2-Dehydropantoate (R01226, EC 2.1.2.11). Catalysed by 3-methyl-2-oxobutanoate hydroxymethyltransferase: panB (HMU01800).
Step 3: 2-Dehydropantoate <=> (R)-Pantoate. Reaction R02472. No gene is listed for this step.
Step 4: New starting compound: L-Aspartate <=> beta-Alanine. L-Aspartate <=> beta-Alanine + CO2 (R00489, EC 4.1.1.11). Catalysed by aspartate 1-decarboxylase: panD (HMU09860).
Step 5: (R)-Pantoate + beta-Alanine <=> Pantothenate. ATP + (R)-Pantoate + beta-Alanine <=> AMP + Diphosphate + Pantothenate (R02473, EC 6.3.2.1). Catalysed by pantoate--beta-alanine ligase: panC (HMU01580).

Tyrosine biosynthesis, chorismate => HPP => tyrosine (module M00025, partly present):
Step 1: Chorismate <=> Prephenate (R01715, EC 5.4.99.5). Catalysed by chorismate mutase / prephenate dehydratase: pheA (HMU13130).
Step 2: Prephenate <=> 3-(4-Hydroxyphenyl)pyruvate. Prephenate + NAD+ <=> 3-(4-Hydroxyphenyl)pyruvate + CO2 + NADH + H+ (R01728, EC 1.3.1.12). Catalysed by prephenate dehydrogenase: tyrA (HMU02860).
Step 3: 3-(4-Hydroxyphenyl)pyruvate <=> L-Tyrosine. L-Tyrosine + 2-Oxoglutarate <=> 3-(4-Hydroxyphenyl)pyruvate + L-Glutamate (R00734, EC 2.6.1.1, 2.6.1.9). Catalysed by aspartate aminotransferase: aspB (HMU07490); histidinol-phosphate aminotransferase: hisC.

C1-unit interconversion, prokaryotes (module M00140, partly present):
Step 1: Tetrahydrofolate <=> 5,10-Methylenetetrahydrofolate. 5,10-Methylenetetrahydrofolate + Glycine + H2O <=> Tetrahydrofolate + L-Serine (R00945, EC 2.1.2.1). Catalysed by glycine hydroxymethyltransferase: glyA (HMU11200).
Step 2: 5,10-Methylenetetrahydrofolate <=> 5,10-Methenyltetrahydrofolate. 5,10-Methylenetetrahydrofolate + NADP+ <=> 5,10-Methenyltetrahydrofolate + NADPH (R01220, EC 1.5.1.5). Catalysed by methylenetetrahydrofolate dehydrogenase (NADP+) / methenyltetrahydrofolate cyclohydrolase: folD (HMU06450).
Step 3: 5,10-Methenyltetrahydrofolate <=> 10-Formyltetrahydrofolate. 5,10-Methenyltetrahydrofolate + H2O <=> 10-Formyltetrahydrofolate + H+ (R01655, EC 3.5.4.9). Catalysed by methylenetetrahydrofolate dehydrogenase (NADP+) / methenyltetrahydrofolate cyclohydrolase: folD.
Step 4: 10-Formyltetrahydrofolate <=> Tetrahydrofolate. Reaction R00943. No gene is listed for this step.

Biotin biosynthesis, pimeloyl-ACP/CoA => biotin (module M00123, partly present):
Step 1: Pimeloyl-[acyl-carrier protein] <=> 8-Amino-7-oxononanoate. Reaction R10124. No gene is listed for this step.
Step 2: New starting compound: Pimeloyl-CoA <=> 8-Amino-7-oxononanoate. Reaction R03210. No gene is listed for this step.
Step 3: 8-Amino-7-oxononanoate <=> 7,8-Diaminononanoate. S-Adenosyl-L-methionine + 8-Amino-7-oxononanoate <=> S-Adenosyl-4-methylthio-2-oxobutanoate + 7,8-Diaminononanoate (R03231, EC 2.6.1.62). Catalysed by adenosylmethionine---8-amino-7-oxononanoate aminotransferase: bioA (HMU06190).
Step 4: 7,8-Diaminononanoate <=> Dethiobiotin. ATP + 7,8-Diaminononanoate + CO2 <=> ADP + Orthophosphate + Dethiobiotin (R03182, EC 6.3.3.3). Catalysed by dethiobiotin synthetase: bioD (HMU06200).
Step 5: Dethiobiotin <=> Biotin. Dethiobiotin + Sulfur donor + 2 S-Adenosyl-L-methionine + 2 e- + 2 H+ <=> Biotin + 2 L-Methionine + 2 5'-Deoxyadenosine (R01078, EC 2.8.1.6). Catalysed by biotin synthase: bioB (HMU00930).

Isoleucine biosynthesis, pyruvate => 2-oxobutanoate (module M00535, partly present):
Step 1: Pyruvate <=> (R)-2-Methylmalate. Reaction R07399. No gene is listed for this step.
Step 2: (R)-2-Methylmalate <=> 2-Methylmaleate. (R)-2-Methylmalate <=> 2-Methylmaleate + H2O (R03896, EC 4.2.1.35). Catalysed by 3-isopropylmalate/(R)-2-methylmalate dehydratase large subunit: leuC; 3-isopropylmalate/(R)-2-methylmalate dehydratase small subunit: leuD.
Step 3: 2-Methylmaleate <=> D-erythro-3-Methylmalate. 2-Methylmaleate + H2O <=> D-erythro-3-Methylmalate (R03898, EC 4.2.1.35). Catalysed by 3-isopropylmalate/(R)-2-methylmalate dehydratase large subunit: leuC; 3-isopropylmalate/(R)-2-methylmalate dehydratase small subunit: leuD.
Step 4: D-erythro-3-Methylmalate <=> 2-Oxobutanoate. 2-Oxobutanoate + CO2 + NADH + H+ <=> D-erythro-3-Methylmalate + NAD+ (R00994, EC 1.1.1.85). Catalysed by 3-isopropylmalate dehydrogenase: leuB.

Dissimilatory nitrate reduction, nitrate => ammonia (module M00530, partly present):
Step 1: Nitrate <=> Nitrite. Nitrite + Acceptor + H2O <=> Nitrate + Reduced acceptor (R00798, EC 1.7.99.-). Catalysed by nitrate reductase (cytochrome): napA (HMU11090); nitrate reductase (cytochrome), electron transfer subunit: napB (HMU11120). Alternatively: 2 Ferrocytochrome + Nitrate <=> 2 Ferricytochrome + Nitrite + H2O (R03071, EC 1.9.6.1). Catalysed by nitrate reductase (cytochrome): napA.
Step 2: Nitrite <=> Ammonia. Ammonia + 2 H2O + 6 Ferricytochrome c <=> Nitrite + 6 Ferrocytochrome c + 6 H+ (R05712, EC 1.7.2.2). Catalysed by nitrite reductase (cytochrome c-552): HMU08840.

KDO2-lipid A modification pathway (module M00867, partly present):
Step 1: H. pylori KDO2-lipid A <=> 1-Dephospho-KDO2-lipid A. Reaction R12201. No gene is listed for this step.
Step 2: 1-Dephospho-KDO2-lipid A <=> 1-PEtN-KDO2-lipid A. Phosphatidylethanolamine + 1-Dephospho-KDO2-lipid A <=> Diacylglycerol + 1-PEtN-KDO2-lipid A (R12202, EC 2.7.8.43). Catalysed by lipid A ethanolaminephosphotransferase: HMU13830.
Step 3: 1-PEtN-KDO2-lipid A <=> 1-PEtN-KDO-lipid A. Reaction R12219. No gene is listed for this step.
Step 4: 1-PEtN-KDO-lipid A <=> 4'-Dephosphorylated 1-PEtN-KDO-lipid A. 1-PEtN-KDO-lipid A + H2O <=> 4'-Dephosphorylated 1-PEtN-KDO-lipid A + Orthophosphate (R12203, EC 3.1.3.-). Catalysed by lipid A 4'-phosphatase: HMU03420.
Step 5: 4'-Dephosphorylated 1-PEtN-KDO-lipid A <=> H. pylori KDO-lipid A. 4'-Dephosphorylated 1-PEtN-KDO-lipid A + H2O <=> H. pylori KDO-lipid A + (R)-3-(Tetradecanoyloxy)hexadecanoic acid (R12204, EC 3.1.1.-). Catalysed by lipid A 3-O-deacylase: HMU07990.

GDP-D-Rha4N biosynthesis, Fru-6P => GDP-D-Rha4N (module M01006, partly present):
Step 1: D-Fructose 6-phosphate <=> D-Mannose 6-phosphate. Reaction R00772. No gene is listed for this step.
Step 2: D-Mannose 6-phosphate <=> D-Mannose 1-phosphate (R01818, EC 5.4.2.8). Catalysed by phosphomannomutase / phosphoglucomutase: HMU13960.
Step 3: D-Mannose 1-phosphate <=> GDP-mannose. GTP + D-Mannose 1-phosphate <=> Diphosphate + GDP-mannose (R00885, EC 2.7.7.13). Catalysed by mannose-1-phosphate guanylyltransferase: manC (HMU13170).
Step 4: GDP-mannose <=> GDP-4-dehydro-6-deoxy-D-mannose. Reaction R00888 (gmd), as in step 1 of module M01016.
Step 5: GDP-4-dehydro-6-deoxy-D-mannose <=> GDP-4-amino-4,6-dideoxy-alpha-D-mannose. Reaction R10460. No gene is listed for this step.

Serine biosynthesis, glycerate-3P => serine (module M00020, partly present):
Step 1: 3-Phospho-D-glycerate <=> 3-Phosphonooxypyruvate. 3-Phospho-D-glycerate + NAD+ <=> 3-Phosphonooxypyruvate + NADH + H+ (R01513, EC 1.1.1.95). Catalysed by D-3-phosphoglycerate dehydrogenase / 2-oxoglutarate reductase: HMU01550.
Step 2: 3-Phosphonooxypyruvate <=> O-Phospho-L-serine. Reaction R04173. No gene is listed for this step.
Step 3: O-Phospho-L-serine <=> L-Serine. O-Phospho-L-serine + H2O <=> L-Serine + Orthophosphate (R00582, EC 3.1.3.3). Catalysed by phosphoserine phosphatase: serB (HMU01540).

C10-C20 isoprenoid biosynthesis, bacteria (module M00364, partly present):
Step 1: Dimethylallyl diphosphate + Isopentenyl diphosphate <=> Geranyl diphosphate. Dimethylallyl diphosphate + Isopentenyl diphosphate <=> Diphosphate + Geranyl diphosphate (R01658, EC 2.5.1.1). Catalysed by farnesyl diphosphate synthase: ispA (HMU09830).
Step 2: Geranyl diphosphate + Isopentenyl diphosphate <=> trans,trans-Farnesyl diphosphate. Geranyl diphosphate + Isopentenyl diphosphate <=> Diphosphate + trans,trans-Farnesyl diphosphate (R02003, EC 2.5.1.10). Catalysed by farnesyl diphosphate synthase: ispA.
Step 3: trans,trans-Farnesyl diphosphate + Isopentenyl diphosphate <=> Geranylgeranyl diphosphate. Reaction R02061. No gene is listed for this step.

GDP-DDmanHep biosynthesis, sedoheptulose-7P => GDP-DDmanHep (module M01028, partly present):
Step 1: Sedoheptulose 7-phosphate <=> D-glycero-alpha-D-manno-Heptose 7-phosphate (R09769, EC 5.3.1.28). Catalysed by D-sedoheptulose 7-phosphate isomerase: gmhA.
Step 2: D-glycero-alpha-D-manno-Heptose 7-phosphate <=> D-glycero-alpha-D-manno-Heptose 1,7-bisphosphate. Reaction R09770. No gene is listed for this step.
Step 3: D-glycero-alpha-D-manno-Heptose 1,7-bisphosphate <=> D-glycero-alpha-D-manno-Heptose 1-phosphate. D-glycero-alpha-D-manno-Heptose 1,7-bisphosphate + H2O <=> D-glycero-alpha-D-manno-Heptose 1-phosphate + Orthophosphate (R09771, EC 3.1.3.83). Catalysed by D-glycero-D-manno-heptose 1,7-bisphosphate phosphatase: gmhB.
Step 4: D-glycero-alpha-D-manno-Heptose 1-phosphate <=> GDP-D-glycero-alpha-D-manno-heptose. Reaction R09772. No gene is listed for this step.

Further reactions:
* Acetoacetyl-[acp] <=> (3R)-3-Hydroxybutanoyl-[acyl-carrier protein]. (3R)-3-Hydroxybutanoyl-[acyl-carrier protein] + NADP+ <=> Acetoacetyl-[acp] + NADPH + H+ (R04533, EC 1.1.1.100). Catalysed by 3-oxoacyl-[acyl-carrier protein] reductase: fabG.
* (3R)-3-Hydroxybutanoyl-[acyl-carrier protein] <=> But-2-enoyl-[acyl-carrier protein]. (3R)-3-Hydroxybutanoyl-[acyl-carrier protein] <=> But-2-enoyl-[acyl-carrier protein] + H2O (R04428, EC 4.2.1.59). Catalysed by 3-hydroxyacyl-[acyl-carrier-protein] dehydratase: fabZ.
* Butyryl-[acp] + Malonyl-[acyl-carrier protein] <=> 3-Oxohexanoyl-[acp]. Butyryl-[acp] + Malonyl-[acyl-carrier protein] <=> 3-Oxohexanoyl-[acp] + CO2 + Acyl-carrier protein (R04952, EC 2.3.1.179). Catalysed by 3-oxoacyl-[acyl-carrier-protein] synthase II: fabF.
* 3-Oxohexanoyl-[acp] <=> (3R)-3-Hydroxyhexanoyl-[acyl-carrier protein]. (3R)-3-Hydroxyhexanoyl-[acyl-carrier protein] + NADP+ <=> 3-Oxohexanoyl-[acp] + NADPH + H+ (R04953, EC 1.1.1.100). Catalysed by 3-oxoacyl-[acyl-carrier protein] reductase: fabG.
* (3R)-3-Hydroxyhexanoyl-[acyl-carrier protein] <=> trans-Hex-2-enoyl-[acp]. (3R)-3-Hydroxyhexanoyl-[acyl-carrier protein] <=> trans-Hex-2-enoyl-[acp] + H2O (R04954, EC 4.2.1.59). Catalysed by 3-hydroxyacyl-[acyl-carrier-protein] dehydratase: fabZ.
* Hexanoyl-[acp] + Malonyl-[acyl-carrier protein] <=> 3-Oxooctanoyl-[acp]. Hexanoyl-[acp] + Malonyl-[acyl-carrier protein] <=> 3-Oxooctanoyl-[acp] + CO2 + Acyl-carrier protein (R04957, EC 2.3.1.179). Catalysed by 3-oxoacyl-[acyl-carrier-protein] synthase II: fabF.
* 3-Oxooctanoyl-[acp] <=> (3R)-3-Hydroxyoctanoyl-[acyl-carrier protein]. (3R)-3-Hydroxyoctanoyl-[acyl-carrier protein] + NADP+ <=> 3-Oxooctanoyl-[acp] + NADPH + H+ (R04536, EC 1.1.1.100). Catalysed by 3-oxoacyl-[acyl-carrier protein] reductase: fabG.
* (3R)-3-Hydroxyoctanoyl-[acyl-carrier protein] <=> trans-Oct-2-enoyl-[acp]. (3R)-3-Hydroxyoctanoyl-[acyl-carrier protein] <=> trans-Oct-2-enoyl-[acp] + H2O (R04537, EC 4.2.1.59). Catalysed by 3-hydroxyacyl-[acyl-carrier-protein] dehydratase: fabZ.
* Octanoyl-[acp] + Malonyl-[acyl-carrier protein] <=> 3-Oxodecanoyl-[acp]. Octanoyl-[acp] + Malonyl-[acyl-carrier protein] <=> 3-Oxodecanoyl-[acp] + CO2 + Acyl-carrier protein (R04960, EC 2.3.1.179). Catalysed by 3-oxoacyl-[acyl-carrier-protein] synthase II: fabF.
* 3-Oxodecanoyl-[acp] <=> (3R)-3-Hydroxydecanoyl-[acyl-carrier protein]. (3R)-3-Hydroxydecanoyl-[acyl-carrier protein] + NADP+ <=> 3-Oxodecanoyl-[acp] + NADPH (R04534, EC 1.1.1.100). Catalysed by 3-oxoacyl-[acyl-carrier protein] reductase: fabG.
* (3R)-3-Hydroxydecanoyl-[acyl-carrier protein] <=> trans-Dec-2-enoyl-[acp]. (3R)-3-Hydroxydecanoyl-[acyl-carrier protein] <=> trans-Dec-2-enoyl-[acp] + H2O (R04535, EC 4.2.1.59). Catalysed by 3-hydroxyacyl-[acyl-carrier-protein] dehydratase: fabZ.
* Decanoyl-[acp] + Malonyl-[acyl-carrier protein] <=> 3-Oxododecanoyl-[acp]. Decanoyl-[acp] + Malonyl-[acyl-carrier protein] <=> 3-Oxododecanoyl-[acp] + CO2 + Acyl-carrier protein (R04963, EC 2.3.1.179). Catalysed by 3-oxoacyl-[acyl-carrier-protein] synthase II: fabF.
* 3-Oxododecanoyl-[acp] <=> (3R)-3-Hydroxydodecanoyl-[acyl-carrier protein]. (3R)-3-Hydroxydodecanoyl-[acyl-carrier protein] + NADP+ <=> 3-Oxododecanoyl-[acp] + NADPH + H+ (R04964, EC 1.1.1.100). Catalysed by 3-oxoacyl-[acyl-carrier protein] reductase: fabG.
* (3R)-3-Hydroxydodecanoyl-[acyl-carrier protein] <=> trans-Dodec-2-enoyl-[acp]. (3R)-3-Hydroxydodecanoyl-[acyl-carrier protein] <=> trans-Dodec-2-enoyl-[acp] + H2O (R04965, EC 4.2.1.59). Catalysed by 3-hydroxyacyl-[acyl-carrier-protein] dehydratase: fabZ.
* Dodecanoyl-[acyl-carrier protein] + Malonyl-[acyl-carrier protein] <=> 3-Oxotetradecanoyl-[acp]. Dodecanoyl-[acyl-carrier protein] + Malonyl-[acyl-carrier protein] <=> 3-Oxotetradecanoyl-[acp] + CO2 + Acyl-carrier protein (R04726, EC 2.3.1.179). Catalysed by 3-oxoacyl-[acyl-carrier-protein] synthase II: fabF.
* 3-Oxotetradecanoyl-[acp] <=> (3R)-3-Hydroxytetradecanoyl-[acyl-carrier protein]. (3R)-3-Hydroxytetradecanoyl-[acyl-carrier protein] + NADP+ <=> 3-Oxotetradecanoyl-[acp] + NADPH + H+ (R04566, EC 1.1.1.100). Catalysed by 3-oxoacyl-[acyl-carrier protein] reductase: fabG.
* (3R)-3-Hydroxytetradecanoyl-[acyl-carrier protein] <=> trans-Tetradec-2-enoyl-[acp]. (3R)-3-Hydroxytetradecanoyl-[acyl-carrier protein] <=> trans-Tetradec-2-enoyl-[acp] + H2O (R04568, EC 4.2.1.59). Catalysed by 3-hydroxyacyl-[acyl-carrier-protein] dehydratase: fabZ.
* Tetradecanoyl-[acp] + Malonyl-[acyl-carrier protein] <=> 3-Oxohexadecanoyl-[acp]. Tetradecanoyl-[acp] + Malonyl-[acyl-carrier protein] <=> 3-Oxohexadecanoyl-[acp] + CO2 + Acyl-carrier protein (R04968, EC 2.3.1.179). Catalysed by 3-oxoacyl-[acyl-carrier-protein] synthase II: fabF.
* 3-Oxohexadecanoyl-[acp] <=> (3R)-3-Hydroxypalmitoyl-[acyl-carrier protein]. (3R)-3-Hydroxypalmitoyl-[acyl-carrier protein] + NADP+ <=> 3-Oxohexadecanoyl-[acp] + NADPH + H+ (R04543, EC 1.1.1.100). Catalysed by 3-oxoacyl-[acyl-carrier protein] reductase: fabG.
* (3R)-3-Hydroxypalmitoyl-[acyl-carrier protein] <=> trans-Hexadec-2-enoyl-[acp]. (3R)-3-Hydroxypalmitoyl-[acyl-carrier protein] <=> trans-Hexadec-2-enoyl-[acp] + H2O (R04544, EC 4.2.1.59). Catalysed by 3-hydroxyacyl-[acyl-carrier-protein] dehydratase: fabZ.
* 3-Oxohexanoyl-CoA <=> Butanoyl-CoA + Acetyl-CoA. Acetyl-CoA + Butanoyl-CoA <=> CoA + 3-Oxohexanoyl-CoA (R01177, EC 2.3.1.9). Catalysed by acetyl-CoA C-acetyltransferase: atoB2 (HMU10780).
* Acetoacetyl-CoA <=> Acetyl-CoA. 2 Acetyl-CoA <=> CoA + Acetoacetyl-CoA (R00238, EC 2.3.1.9). Catalysed by acetyl-CoA C-acetyltransferase: atoB2.
* 3-Oxopropanoate <=> 3-Hydroxypropanoate. 3-Hydroxypropanoate + NADP+ <=> 3-Oxopropanoate + NADPH + H+ (R09289, EC 1.1.1.-). Catalysed by 3-hydroxy acid dehydrogenase / malonic semialdehyde reductase: ydfG (HMU08320).
* 2-Hydroxymuconate <=> gamma-Oxalocrotonate (R03966, EC 5.3.2.6). Catalysed by 4-oxalocrotonate tautomerase: HMU05810, HMU10720.
* 2-Hydroxy-5-methyl-cis,cis-muconate <=> 2-Oxo-5-methyl-cis-muconate (R05389, EC 5.3.2.6). Catalysed by 4-oxalocrotonate tautomerase: HMU05810, HMU10720.
* 2-Oxoglutarate <=> L-Glutamate. L-Glutamate + NADP+ + H2O <=> 2-Oxoglutarate + Ammonia + NADPH + H+ (R00248, EC 1.4.1.4). Catalysed by glutamate dehydrogenase (NADP+): gdh (HMU03460).
* L-Methionine <=> S-Adenosyl-L-methionine. Orthophosphate + Diphosphate + S-Adenosyl-L-methionine <=> ATP + L-Methionine + H2O (R00177, EC 2.5.1.6). Catalysed by S-adenosylmethionine synthetase: metK (HMU03330).
* 5'-Methylthioadenosine <=> 5-Methylthio-D-ribose. 5'-Methylthioadenosine + H2O <=> Adenine + 5-Methylthio-D-ribose (R01401, EC 3.2.2.9). Catalysed by adenosylhomocysteine/aminodeoxyfutalosine nucleosidase: pfs.
* trans-Anhydromevalonate 5-phosphate <=> Isopentenyl phosphate. trans-Anhydromevalonate 5-phosphate <=> Isopentenyl phosphate + CO2 (R12895, EC 4.1.1.126). Catalysed by flavin prenyltransferase: HMU02760.
* Glycolate + Oxygen <=> Glyoxylate + Hydrogen peroxide (R00475, EC 1.1.3.15). Catalysed by glycolate dehydrogenase FAD-linked subunit: glcD (HMU02830); glycolate dehydrogenase iron-sulfur subunit: HMU09940.
* Sulfur-carrier protein <=> Adenylyl-[sulfur-carrier protein]. Sulfur-carrier protein + ATP <=> Adenylyl-[sulfur-carrier protein] + Diphosphate (R07459, EC 2.7.7.73). Catalysed by sulfur carrier protein ThiS adenylyltransferase: moeB (HMU13210).
* Demethylmenaquinol <=> Menaquinol. Demethylmenaquinol + S-Adenosyl-L-methionine <=> Menaquinol + S-Adenosyl-L-homocysteine (R09736, EC 2.1.1.163). Catalysed by demethylmenaquinone methyltransferase / 2-methoxy-6-polyprenyl-1,4-benzoquinol methylase: ubiE (HMU08400).
* 4-Hydroxybenzoate + all-trans-Polyprenyl diphosphate <=> 4-Hydroxy-3-polyprenylbenzoate. all-trans-Polyprenyl diphosphate + 4-Hydroxybenzoate <=> 4-Hydroxy-3-polyprenylbenzoate + Diphosphate (R05000, EC 2.5.1.39). Catalysed by 4-hydroxybenzoate polyprenyltransferase: ubiA (HMU12280).
* 4-Hydroxy-3-polyprenylbenzoate <=> 2-Polyprenylphenol. 2-Polyprenylphenol + CO2 <=> 4-Hydroxy-3-polyprenylbenzoate (R04985, EC 4.1.1.98). Catalysed by 4-hydroxy-3-polyprenylbenzoate decarboxylase: HMU03520; flavin prenyltransferase: HMU02760.
* 2-Methoxy-6-all-trans-polyprenyl-1,4-benzoquinol <=> 5-Methoxy-2-methyl-3-(all-trans-polyprenyl)benzene-1,4-diol. S-Adenosyl-L-methionine + 2-Methoxy-6-all-trans-polyprenyl-1,4-benzoquinol <=> S-Adenosyl-L-homocysteine + 5-Methoxy-2-methyl-3-(all-trans-polyprenyl)benzene-1,4-diol (R09737, EC 2.1.1.201). Catalysed by demethylmenaquinone methyltransferase / 2-methoxy-6-polyprenyl-1,4-benzoquinol methylase: ubiE.
* Coproporphyrin III <=> Fe-coproporphyrin III. Fe-coproporphyrin III + 2 H+ <=> Coproporphyrin III + Fe2+ (R11329, EC 4.99.1.9). Catalysed by protoporphyrin/coproporphyrin ferrochelatase: hemH.
* (Z)-But-2-ene-1,2,3-tricarboxylate <=> (2S,3R)-3-Hydroxybutane-1,2,3-tricarboxylate. (2S,3R)-3-Hydroxybutane-1,2,3-tricarboxylate <=> (Z)-But-2-ene-1,2,3-tricarboxylate + H2O (R04425, EC 4.2.1.99). Catalysed by aconitate hydratase 2 / 2-methylisocitrate dehydratase: acnB.
* L-Leucine <=> 4-Methyl-2-oxopentanoate. L-Leucine + 2-Oxoglutarate <=> 4-Methyl-2-oxopentanoate + L-Glutamate (R01090, EC 2.6.1.42). Catalysed by branched-chain amino acid aminotransferase: ilvE.
* Oxaloacetate <=> L-Aspartate. L-Aspartate + 2-Oxoglutarate <=> Oxaloacetate + L-Glutamate (R00355, EC 2.6.1.1). Catalysed by aspartate aminotransferase: aspB.
* Anthraniloyl-CoA <=> 2-Methylquinolin-4-ol. Anthraniloyl-CoA + 2 Malonyl-CoA <=> 2-Methylquinolin-4-ol + 3 CO2 + 3 CoA (R12049, EC 2.3.1.-). Catalysed by acyl carrier protein: acpP (HMU05470).
* Indoleglycerol phosphate <=> Indole. Indoleglycerol phosphate <=> Indole + D-Glyceraldehyde 3-phosphate (R02340, EC 4.2.1.20). Catalysed by tryptophan synthase alpha chain: trpA; tryptophan synthase beta chain: trpB.
* Acetate <=> Acetyl phosphate. ATP + Acetate <=> ADP + Acetyl phosphate (R00315, EC 2.7.2.1). Catalysed by acetate kinase: ackA (HMU00350).
* O-Phospho-4-hydroxy-L-threonine <=> 2-Amino-3-oxo-4-phosphonooxybutyrate. O-Phospho-4-hydroxy-L-threonine + NAD+ <=> 2-Amino-3-oxo-4-phosphonooxybutyrate + NADH + H+ (R05681, EC 1.1.1.262). Catalysed by 4-hydroxythreonine-4-phosphate dehydrogenase: pdxA (HMU00120).
* 2-Amino-3-oxo-4-phosphonooxybutyrate <=> 3-Amino-2-oxopropyl phosphate. 2-Amino-3-oxo-4-phosphonooxybutyrate <=> 3-Amino-2-oxopropyl phosphate + CO2 (R07406, EC 1.1.1.262). Catalysed by 4-hydroxythreonine-4-phosphate dehydrogenase: pdxA.
* 3-Amino-2-oxopropyl phosphate <=> Pyridoxine phosphate. 3-Amino-2-oxopropyl phosphate + 1-Deoxy-D-xylulose 5-phosphate <=> Pyridoxine phosphate + Orthophosphate + 2 H2O (R05838, EC 2.6.99.2). Catalysed by pyridoxine 5-phosphate synthase: pdxJ (HMU00130).
* IMP <=> Inosine. IMP + H2O <=> Inosine + Orthophosphate (R01126, EC 3.1.3.5). Catalysed by 5'/3'-nucleotidase: surE (HMU09820).
* AMP <=> Adenosine. AMP + H2O <=> Adenosine + Orthophosphate (R00183, EC 3.1.3.5). Catalysed by 5'/3'-nucleotidase: surE.
* Thiamine <=> Thiamin diphosphate. ATP + Thiamine <=> AMP + Thiamin diphosphate (R00619, EC 2.7.6.2). Catalysed by thiamine pyrophosphokinase: HMU12490.
* L-Threonine <=> 2-Oxobutanoate. L-Threonine <=> 2-Oxobutanoate + Ammonia (R00996, EC 4.3.1.19). Catalysed by threonine dehydratase: ilvA (HMU11800).
* S-Adenosyl-L-homocysteine <=> S-Ribosyl-L-homocysteine. S-Adenosyl-L-homocysteine + H2O <=> S-Ribosyl-L-homocysteine + Adenine (R00194, EC 3.2.2.9). Catalysed by adenosylhomocysteine/aminodeoxyfutalosine nucleosidase: pfs.
* 7,8-Dihydroneopterin 3'-triphosphate <=> 6-Pyruvoyltetrahydropterin. 7,8-Dihydroneopterin 3'-triphosphate <=> 6-Pyruvoyltetrahydropterin + Triphosphate (R04286, EC 4.2.3.12). Catalysed by 6-pyruvoyltetrahydropterin/6-carboxytetrahydropterin synthase: HMU08210.
* N-Acetyl-D-mannosamine 6-phosphate <=> N-Acetylneuraminate 9-phosphate. N-Acetylneuraminate 9-phosphate + Orthophosphate <=> N-Acetyl-D-mannosamine 6-phosphate + Phosphoenolpyruvate + H2O (R04435, EC 2.5.1.56). Catalysed by N-acetylneuraminate synthase: HMU06150.
* 6-Amino-6-deoxyfutalosine <=> Futalosine. 6-Amino-6-deoxyfutalosine + H2O <=> Futalosine + Ammonia (R10695, EC 3.5.4.40). Catalysed by aminodeoxyfutalosine deaminase: HMU14400.
* Ammonia <=> L-Glutamine. ATP + L-Glutamate + Ammonia <=> ADP + Orthophosphate + L-Glutamine (R00253, EC 6.3.1.2). Catalysed by glutamine synthetase: glnA (HMU14230).
* L-Arginine <=> L-Ornithine + Urea. L-Arginine + H2O <=> L-Ornithine + Urea (R00551, EC 3.5.3.1). Catalysed by arginase: HMU04840.
* Acetoacetate <=> (R)-3-Hydroxybutanoate. (R)-3-Hydroxybutanoate + NAD+ <=> Acetoacetate + NADH + H+ (R01361, EC 1.1.1.30). Catalysed by 3-hydroxybutyrate dehydrogenase: bdhA (HMU10830).
* L-Serine <=> Pyruvate. L-Serine <=> Pyruvate + Ammonia (R00220, EC 4.3.1.17, 4.3.1.19). Catalysed by L-serine dehydratase: sdaA (HMU02680); threonine dehydratase: ilvA.
* 8-Amino-7-(carboxyamino)nonanoate <=> Dethiobiotin. 8-Amino-7-(carboxyamino)nonanoate + ATP <=> Dethiobiotin + ADP + Orthophosphate (R12934, EC 6.3.3.3). Catalysed by dethiobiotin synthetase: bioD.
* L-Arginine <=> Agmatine. L-Arginine <=> Agmatine + CO2 (R00566, EC 4.1.1.19). Catalysed by arginine decarboxylase: speA (HMU02120).
* (S)-1-Pyrroline-5-carboxylate <=> L-Proline. L-Proline + NADP+ <=> (S)-1-Pyrroline-5-carboxylate + NADPH + H+ (R01251, EC 1.5.1.2). Catalysed by pyrroline-5-carboxylate reductase: proC (HMU02970).
* Sulfate <=> Adenylyl sulfate. ATP + Sulfate <=> Diphosphate + Adenylyl sulfate (R00529, EC 2.7.7.4). Catalysed by sulfate adenylyltransferase: HMU13500.
* UDP-alpha-D-galactose <=> UDP-glucose. UDP-glucose <=> UDP-alpha-D-galactose (R00291, EC 5.1.3.2). Catalysed by UDP-glucose 4-epimerase: galE (HMU00090).
* 1-Acyl-sn-glycerol 3-phosphate <=> Phosphatidate. Phosphatidate + CoA <=> 1-Acyl-sn-glycerol 3-phosphate + Acyl-CoA (R02241, EC 2.3.1.51). Catalysed by 1-acyl-sn-glycerol-3-phosphate acyltransferase: plsC (HMU09420).
* (S)-1-Pyrroline-5-carboxylate <=> L-Proline. L-Proline + NAD+ <=> (S)-1-Pyrroline-5-carboxylate + NADH + H+ (R01248, EC 1.5.1.2). Catalysed by pyrroline-5-carboxylate reductase: proC.
* GMP <=> Guanosine. GMP + H2O <=> Guanosine + Orthophosphate (R01227, EC 3.1.3.5). Catalysed by 5'/3'-nucleotidase: surE.
* UDP-N-acetyl-D-galactosamine <=> UDP-N-acetyl-D-galactosaminuronic acid. UDP-N-acetyl-D-galactosamine + 2 NAD+ + H2O <=> UDP-N-acetyl-D-galactosaminuronic acid + 2 NADH + 2 H+ (R06894, EC 1.1.1.-). Catalysed by UDP-N-acetyl-D-glucosamine/UDP-N-acetyl-D-galactosamine dehydrogenase: wbpO.
* Prephenate <=> Phenylpyruvate. Prephenate <=> Phenylpyruvate + H2O + CO2 (R01373, EC 4.2.1.51). Catalysed by chorismate mutase / prephenate dehydratase: pheA.
* Phenylpyruvate <=> L-Phenylalanine. L-Phenylalanine + 2-Oxoglutarate <=> Phenylpyruvate + L-Glutamate (R00694, EC 2.6.1.1, 2.6.1.9). Catalysed by aspartate aminotransferase: aspB; histidinol-phosphate aminotransferase: hisC.
* L-Arogenate <=> L-Phenylalanine. L-Arogenate <=> L-Phenylalanine + H2O + CO2 (R00691, EC 4.2.1.51). Catalysed by chorismate mutase / prephenate dehydratase: pheA.
* N-Acetyl-D-mannosamine <=> N-Acetylneuraminate. N-Acetylneuraminate + Orthophosphate <=> N-Acetyl-D-mannosamine + Phosphoenolpyruvate + H2O (R01804, EC 2.5.1.56). Catalysed by N-acetylneuraminate synthase: HMU06150.
* N,N'-Diacetyllegionaminate <=> CMP-N,N'-diacetyllegionaminate. CTP + N,N'-Diacetyllegionaminate <=> CMP-N,N'-diacetyllegionaminate + Diphosphate (R10182, EC 2.7.7.82). Catalysed by CMP-N,N'-diacetyllegionaminic acid synthase: siaB (HMU06140).
* D-Glucose 1-phosphate <=> D-Glucose 6-phosphate (R08639, EC 5.4.2.2). Catalysed by phosphomannomutase / phosphoglucomutase: HMU13960.
* D-Ribose 5-phosphate <=> 5-Phospho-alpha-D-ribose 1-diphosphate. ATP + D-Ribose 5-phosphate <=> AMP + 5-Phospho-alpha-D-ribose 1-diphosphate (R01049, EC 2.7.6.1). Catalysed by ribose-phosphate pyrophosphokinase: prsA (HMU02070).
* Malonyl-[acyl-carrier protein] + Hexadecanoyl-[acp] <=> 3-Oxostearoyl-[acp]. Hexadecanoyl-[acp] + Malonyl-[acyl-carrier protein] <=> 3-Oxostearoyl-[acp] + Acyl-carrier protein + CO2 (R07762, EC 2.3.1.179). Catalysed by 3-oxoacyl-[acyl-carrier-protein] synthase II: fabF.
* 3-Oxostearoyl-[acp] <=> (3R)-3-Hydroxyoctadecanoyl-[acyl-carrier protein]. 3-Oxostearoyl-[acp] + NADPH + H+ <=> (3R)-3-Hydroxyoctadecanoyl-[acyl-carrier protein] + NADP+ (R07763, EC 1.1.1.100). Catalysed by 3-oxoacyl-[acyl-carrier protein] reductase: fabG.
* (3R)-3-Hydroxyoctadecanoyl-[acyl-carrier protein] <=> (2E)-Octadecenoyl-[acp]. (3R)-3-Hydroxyoctadecanoyl-[acyl-carrier protein] <=> (2E)-Octadecenoyl-[acp] + H2O (R07764, EC 2.3.1.-, 4.2.1.-). Catalysed by 3-hydroxyacyl-[acyl-carrier-protein] dehydratase: fabZ.
* CoA <=> Acyl-carrier protein. CoA + Apo-[acyl-carrier protein] <=> Adenosine 3',5'-bisphosphate + Acyl-carrier protein (R01625, EC 2.7.8.7). Catalysed by holo-[acyl-carrier protein] synthase: acpS (HMU11050).
* Acetoacetyl-CoA <=> Acetoacetate. Succinyl-CoA + Acetoacetate <=> Succinate + Acetoacetyl-CoA (R00410, EC 2.8.3.5). Catalysed by 3-oxoacid CoA-transferase subunit A: scoA (HMU10790); 3-oxoacid CoA-transferase subunit B: lpsJ (HMU10800).
* Fumarate <=> L-Aspartate. L-Aspartate <=> Fumarate + Ammonia (R00490, EC 4.3.1.1). Catalysed by aspartate ammonia-lyase: aspA (HMU03670).
* L-Glutamate <=> L-Glutamine. L-Glutamine + H2O <=> L-Glutamate + Ammonia (R00256, EC 3.5.1.2, 6.3.5.5). Catalysed by carbamoyl-phosphate synthase large subunit: carB; carbamoyl-phosphate synthase small subunit: carA; phosphoribosylformylglycinamidine synthase subunit PurQ / glutaminase: purQ.
* L-Glutamate <=> D-Glutamate (R00260, EC 5.1.1.3). Catalysed by glutamate racemase: HMU08520.
* L-Glutamate <=> (S)-1-Pyrroline-5-carboxylate. (S)-1-Pyrroline-5-carboxylate + NAD+ + 2 H2O <=> L-Glutamate + NADH + H+ (R00707, EC 1.2.1.88). Catalysed by RHH-type transcriptional regulator, proline utilization regulon repressor / proline dehydrogenase / delta 1-pyrroline-5-carboxylate dehydrogenase: putA.
